Pathway: Citrate cycle (TCA cycle) - Streptococcus salivarius 57.I
KEGG pathway stf00020
Organism: Streptococcus salivarius 57.I (Prokaryotes > Bacteria > Bacilli > Streptococcus)
Projected from a reference pathway through KEGG orthologs, so not all of it need apply to this organism.
Class: Metabolism > Carbohydrate metabolism

The citrate cycle (TCA cycle, Krebs cycle) is an important aerobic pathway for the final steps of the oxidation of carbohydrates and fatty acids. The cycle starts with acetyl-CoA, the activated form of acetate, derived from glycolysis and pyruvate oxidation for carbohydrates and from beta oxidation of fatty acids. The two-carbon acetyl group in acetyl-CoA is transferred to the four-carbon compound of oxaloacetate to form the six-carbon compound of citrate. In a series of reactions two carbons in citrate are oxidized to CO2 and the reaction pathway supplies NADH for use in the oxidative phosphorylation and other metabolic processes. The pathway also supplies important precursor metabolites including 2-oxoglutarate. At the end of the cycle the remaining four-carbon part is transformed back to oxaloacetate. According to the genome sequence data, many organisms seem to lack genes for the full cycle, but contain genes for specific segments.

Citrate cycle, first carbon oxidation, oxaloacetate => 2-oxoglutarate (module M00010, complete in this genome)
1. Oxaloacetate + Acetyl-CoA <=> Citrate. Citrate + CoA <=> Acetyl-CoA + H2O + Oxaloacetate (R00351, EC 2.3.3.1, 2.3.3.5). Catalysed by citrate synthase: gltA (Ssal_01365).
2. Citrate <=> Isocitrate. Citrate <=> cis-Aconitate + H2O (R01325, EC 4.2.1.3). Catalysed by aconitate hydratase: acnA (Ssal_01366). Then: Isocitrate <=> cis-Aconitate + H2O (R01900, EC 4.2.1.3). Catalysed by aconitate hydratase: acnA. Alternatively: Citrate <=> Isocitrate (R01324, EC 4.2.1.3). Catalysed by aconitate hydratase: acnA.
3. Isocitrate => 2-Oxoglutarate. Isocitrate + NADP+ <=> Oxalosuccinate + NADPH + H+ (R01899, EC 1.1.1.42). Catalysed by isocitrate dehydrogenase: tdh1 (Ssal_01364). Then: Oxalosuccinate <=> 2-Oxoglutarate + CO2 (R00268, EC 1.1.1.42). Catalysed by isocitrate dehydrogenase: tdh1. Alternatively: Isocitrate + NADP+ <=> 2-Oxoglutarate + CO2 + NADPH + H+ (R00267, EC 1.1.1.42). Catalysed by isocitrate dehydrogenase: tdh1.

Pyruvate oxidation, pyruvate => acetyl-CoA (module M00307, complete in this genome)
1. Pyruvate + Thiamin diphosphate => 2-(alpha-Hydroxyethyl)thiamine diphosphate. Pyruvate + Thiamin diphosphate <=> 2-(alpha-Hydroxyethyl)thiamine diphosphate + CO2 (R00014, EC 1.2.4.1). Catalysed by pyruvate dehydrogenase E1 component subunit alpha: pdhA (Ssal_01138); pyruvate dehydrogenase E1 component subunit beta: pdhB (Ssal_01137).
2. 2-(alpha-Hydroxyethyl)thiamine diphosphate + Enzyme N6-(lipoyl)lysine <=> [Dihydrolipoyllysine-residue acetyltransferase] S-acetyldihydrolipoyllysine + Thiamin diphosphate (R03270, EC 1.2.4.1). Catalysed by pyruvate dehydrogenase E1 component subunit alpha: pdhA; pyruvate dehydrogenase E1 component subunit beta: pdhB.
3. [Dihydrolipoyllysine-residue acetyltransferase] S-acetyldihydrolipoyllysine <=> Acetyl-CoA + Enzyme N6-(dihydrolipoyl)lysine. Acetyl-CoA + Enzyme N6-(dihydrolipoyl)lysine <=> CoA + [Dihydrolipoyllysine-residue acetyltransferase] S-acetyldihydrolipoyllysine (R02569, EC 2.3.1.12). Catalysed by pyruvate dehydrogenase E2 component (dihydrolipoyllysine-residue acetyltransferase): aceF (Ssal_01136).
* Alternative to steps 1-3: Pyruvate => Acetyl-CoA. Pyruvate + CoA + NAD+ <=> Acetyl-CoA + CO2 + NADH + H+ (R00209, EC 1.2.1.104). Catalysed by pyruvate dehydrogenase E1 component subunit alpha: pdhA; pyruvate dehydrogenase E1 component subunit beta: pdhB; dihydrolipoyl dehydrogenase: lpd (Ssal_01135); pyruvate dehydrogenase E2 component (dihydrolipoyllysine-residue acetyltransferase): aceF.
4. Enzyme N6-(dihydrolipoyl)lysine <=> Enzyme N6-(lipoyl)lysine. Enzyme N6-(dihydrolipoyl)lysine + NAD+ <=> Enzyme N6-(lipoyl)lysine + NADH + H+ (R07618, EC 1.8.1.4). Catalysed by dihydrolipoyl dehydrogenase: lpd.

Modules complete in this genome
* Citrate cycle, first carbon oxidation, oxaloacetate => 2-oxoglutarate (M00010)
* Pyruvate oxidation, pyruvate => acetyl-CoA (M00307)
